curacin A biosynthesis in an organism or community that the file does not name
Subsystem of C_symbiosum (DriesClose/Validation-PaRMMoSaHN), a genome-scale metabolic model of an organism or community that the file does not name. It holds 3 reactions and 8 genes.

1. malonyl-CoA carboxy-lyase (acetyl-CoA-forming), EC 4.1.1.9
   H+ + Malonyl-CoA → CO2 + Acetyl-CoA  (cytosol)
   Genes: NOEMGP_14440

2. Methylmalonyl-CoA carboxy-lyase, EC 4.1.1.9
   Methylmalonyl-CoA → CO2 + Propionyl-CoA  (cytosol)
   Genes: NOEMGP_14440

3. methylmalonyl-CoA carboxy-lyase, EC 4.1.1.9
   H+ + L-methylmalonyl-CoA → CO2 + Propionyl-CoA  (cytosol)
   Genes: (NOEMGP_03755 or NOEMGP_09870 or NOEMGP_18310) and (NOEMGP_03770 or NOEMGP_04045 or NOEMGP_11075 or NOEMGP_14440 or NOEMGP_18325)

Genes: NOEMGP_14440, NOEMGP_03755, NOEMGP_09870, NOEMGP_18310, NOEMGP_03770, NOEMGP_04045, NOEMGP_11075, NOEMGP_18325